Exchange and demand reactions in Desulfovibrio desulfuricans subsp desulfuricans str ATCC 27774
Subsystem of EMBL GEMs Desulfovibrio desulfuricans subsp desulfuricans str ATCC 27774, a genome-scale metabolic model of Desulfovibrio desulfuricans subsp desulfuricans str ATCC 27774. It holds 141 reactions.

Boundary reactions, extracellular space, both ways: H2O; 2,3-diaminopropionate; H+; 2-Phosphoglycolate; L-Leucine; 3'-AMP; 3-Methylbutanoic acid; L-alanine-D-glutamate-meso-2,6-diaminoheptanedioate; 4-Hydroxy-benzyl alcohol; L-Alanine; 4-Hydroxy-L-threonine; Chloride; 5-Methylthio-D-ribose; 4-Aminobutanoate; Acetaldehyde; Acetate; Choline; Phosphate; Ammonium; Adenine; 2-Oxoglutarate; L-Malate; D-Alanyl-D-alanine; L-Asparagine; D-Alanine; L-Glutamine; Glycine; L-Threonine; L-Arginine; N-Acetyl-D-glucosamine(anhydrous)N-Acetylmuramic acid; Fe3+; L-Lysine; Ornithine; L-Aspartate; L-Phenylalanine; Arsenite; Arsenate; Potassium; L-Proline; Beta-Alanine; Methanol; Butyrate (n-C4:0); Benzoate; Calcium; Citrate; Magnesium; Mn2+; Co2+; Zinc; Succinate; Formate; CO2; P-Cresol; Cu2+; O2; L-Glutamate; Decanoate (n-C10:0); Dodecanoate (n-C12:0); D-Lactate; D-Serine; Hexadecanoate (n-C16:0); Hexadecenoate (n-C16:1); Octadecenoate (n-C18:1); Tetradecanoate (n-C14:0); Ethanol; H2; Fe2+; Enterochelin; Fe-enterobactin; D-Fructose; Fumarate; Sn-Glycero-3-phosphoethanolamine; D-Galactarate; Reduced glutathione; D-Gluconate; D-Glucuronate; Beta-1,3/1,4-glucan (Barley, n=6, Glc beta1->3,4 Glc); Glycerol 3-phosphate; Glycine betaine; Glycolate; Glycerol; Guanine; Hydrogen sulfide; L-Histidine; 4-Hydroxyphenylacetate; Hypoxanthine; Taurine; Indole 3 acetaldehyde; L-Idonate; L-Isoleucine; Indole; Myo-Inositol; L-Lactate; D-Malate; D-Mannose 1-phosphate; Two linked disacharide pentapeptide murein units (uncrosslinked, middle of chain); Two disacharide linked murein units, pentapeptide crosslinked tetrapeptide (A2pm->D-ala) (middle of chain); Three disacharide linked murein units (pentapeptide crosslinked tetrapeptide (A2pm->D-ala) tetrapeptide corsslinked tetrapeptide (A2pm->D-ala)) (middle of chain); Two disacharide linked murein units, tetrapeptide corsslinked tetrapeptide (A2pm->D-ala) (middle of chain); Three disacharide linked murein units (tetrapeptide crosslinked tetrapeptide (A2pm->D-ala) & tetrapeptide corsslinked tetrapeptide (A2pm->D-ala)) (middle of chain); Two linked disacharide pentapeptide and tetrapeptide murein units (uncrosslinked, middle of chain); Two linked disacharide tetrapeptide murein units (uncrosslinked, middle of chain); Two linked disacharide tetrapeptide and tripeptide murein units (uncrosslinked, middle of chain); Two linked disacharide pentapeptide and tripeptide murein units (uncrosslinked, middle of chain); L-Methionine; Molybdate; Nitrous oxide; Nitrite; Nitrate; Nitric oxide; Oxaloacetate; Undecaprenyl diphosphate galactose-rhamnose-mannose-abequose-acetyl; Octanoate (n-C8:0); Orotate; Phenylacetic acid; (R)-Pantothenate; Propionate (n-C3:0); 1-Propanol; Pyridoxine; Pyruvate; Quinate; Sulfate; L-Tryptophan; L-Tyrosine; L-Valine; Spermidine; Salmochelin-S4-Fe-III; Salmochelin-S4; Shikimate; Sulfite; Sulfur; Toluene; Thiosulfate; Tetradecenoate (n-C14:1); Uracil.

Boundary reactions, cytosol, leaves the system: 4-Hydroxy-benzyl alcohol; 5'-deoxyribose; Aminoacetaldehyde; Bis-molybdopterin guanine dinucleotide; Lipoate (protein bound); Siroheme.